Starch and sucrose metabolism in Homo sapiens
Subsystem of blankName (saracardoso/Metabolic_Models), a genome-scale metabolic model of Homo sapiens. It holds 38 reactions and 31 genes.

1. MAR04122, EC 1.1.1.22
   H2O + 2 NAD+ + UDP-glucose -> 3 H+ + 2 NADH + UDP-glucuronate  (cytosol)
   Genes: UGDH
   Evidence: PMID 9737970, 9850599

2. MAR04837, EC 3.2.1.28
   H2O + trehalose -> 2 glucose  (extracellular)
   Genes: TREH or PGGHG
   Evidence: PMID 5125320, 8222277, 8773341, 9427547 Closed in the default model.

3. MAR09727, EC 2.4.1.11
   UDP-glucose -> H+ + UDP + glycogen  (cytosol)
   Genes: GYS1 or GYS2 or PPP1R3C or PPP1R3B

4. MAR08568, EC 3.2.1.1
   H2O + maltodecaose -> fructose + maltononaose  (cytosol)
   Genes: LYZL1 or AMY1B or AMY1C or AMY1A or AMY2B or AMY2A Closed in the default model.

5. MAR08570, EC 3.2.1.1
   2 H2O + maltononaose -> 2 fructose + maltoheptaose  (cytosol)
   Genes: LYZL1 or AMY1B or AMY1C or AMY1A or AMY2B or AMY2A Closed in the default model.

6. MAR08572, EC 3.2.1.1
   H2O + maltoheptaose -> fructose + maltohexaose  (cytosol)
   Genes: LYZL1 or AMY1B or AMY1C or AMY1A or AMY2B or AMY2A Closed in the default model.

7. MAR08574, EC 3.2.1.1
   H2O + maltohexaose -> fructose + maltopentaose  (cytosol)
   Genes: LYZL1 or AMY1B or AMY1C or AMY1A or AMY2B or AMY2A Closed in the default model.

8. MAR08576, EC 3.2.1.1
   H2O + maltopentaose -> fructose + maltotetraose  (cytosol)
   Genes: LYZL1 or AMY1B or AMY1C or AMY1A or AMY2B or AMY2A Closed in the default model.

9. MAR08578, EC 3.2.1.1
   H2O + maltotetraose -> fructose + maltotriose  (cytosol)
   Genes: LYZL1 or AMY1B or AMY1C or AMY1A or AMY2B or AMY2A

10. MAR08591, EC 3.2.1.20
   H2O + maltotriose -> glucose + maltose  (cytosol)
   Genes: GANC or MGAM

11. MAR08582, EC 3.2.1.1
   H2O + maltose -> 2 fructose  (cytosol)
   Genes: LYZL1 or AMY1B or AMY1C or AMY1A or AMY2B or AMY2A Closed in the default model.

12. MAR08587, EC 3.2.1.20
   H2O + maltose -> 2 glucose  (cytosol)
   Genes: GANC or MGAM Closed in the default model.

13. MAR08580, EC 3.2.1.1
   H2O + maltotriose -> fructose + maltose  (cytosol)
   Genes: LYZL1 or AMY1B or AMY1C or AMY1A or AMY2B or AMY2A Closed in the default model.

14. MAR08569, EC 3.2.1.1
   H2O + maltodecaose -> glucose + maltononaose  (extracellular)
   Genes: LYZL1 or AMY1B or AMY1C or AMY1A or AMY2B or AMY2A Closed in the default model.

15. MAR08571, EC 3.2.1.1
   2 H2O + maltononaose -> 2 glucose + maltoheptaose  (extracellular)
   Genes: LYZL1 or AMY1B or AMY1C or AMY1A or AMY2B or AMY2A Closed in the default model.

16. MAR08573, EC 3.2.1.1
   H2O + maltoheptaose -> glucose + maltohexaose  (extracellular)
   Genes: LYZL1 or AMY1B or AMY1C or AMY1A or AMY2B or AMY2A Closed in the default model.

17. MAR08575, EC 3.2.1.1
   H2O + maltohexaose -> glucose + maltopentaose  (extracellular)
   Genes: LYZL1 or AMY1B or AMY1C or AMY1A or AMY2B or AMY2A Closed in the default model.

18. MAR08577, EC 3.2.1.1
   H2O + maltopentaose -> glucose + maltotetraose  (extracellular)
   Genes: LYZL1 or AMY1B or AMY1C or AMY1A or AMY2B or AMY2A Closed in the default model.

19. MAR08579, EC 3.2.1.1
   H2O + maltotetraose -> glucose + maltotriose  (extracellular)
   Genes: LYZL1 or AMY1B or AMY1C or AMY1A or AMY2B or AMY2A Closed in the default model.

20. MAR08581, EC 3.2.1.1
   H2O + maltotriose -> glucose + maltose  (extracellular)
   Genes: LYZL1 or AMY1B or AMY1C or AMY1A or AMY2B or AMY2A Closed in the default model.

21. MAR03989, EC 3.2.1.20
   H2O + maltose -> 2 glucose  (extracellular)
   Genes: CAPN3 or GAA or GANC or MGAM
   Evidence: PMID 1885588, 2141837, 3128290, 6362728, 7358666 Closed in the default model.

22. MAR08592, EC 3.2.1.20
   H2O + maltotriose -> glucose + maltose  (lysosome)
   Genes: GAA Closed in the default model.

23. MAR08589, EC 3.2.1.20
   H2O + maltose -> 2 glucose  (lysosome)
   Genes: GAA Closed in the default model.

24. MAR08583, EC 3.2.1.3
   8 H2O + starch structure 1 -> 8 glucose + starch structure 2  (extracellular)
   Genes: MGAM Closed in the default model.

25. MAR08584, EC 3.2.1.10
   H2O + starch structure 2 -> glucose + maltose  (extracellular)
   Genes: SI Closed in the default model.

26. Alpha-Amylase, Extracellular (Glygn2 -> Glygn4) (MAR00072), EC 3.2.1.1
   8 H2O + glycogenin G4G7 -> 8 glucose + Glycogen, Structure 4 (Glycogenin-1,6-{2[1,4-Glc], [1,4-Glc]})  (extracellular)
   Genes: (SLC7A9 and SLC3A1) or SLC3A2 or AMY1B or AMY1C or AMY1A or AMY2B or AMY2A Closed in the default model.

27. Oligo-1, 6-Glucosidase (Glygn4 -> Glygn5), Extracellular (MAR01560), EC 3.2.1.10
   H2O + Glycogen, Structure 4 (Glycogenin-1,6-{2[1,4-Glc], [1,4-Glc]}) -> glucose + Glycogen, Structure 5 (Glycogenin-2[1,4-Glc])  (extracellular)
   Genes: SI Closed in the default model.

28. Alpha, Alpha-Trehalase (MAR01812), EC 3.2.1.28
   H2O + trehalose -> 2 glucose  (cytosol)
   Genes: TREH or PGGHG Closed in the default model.

29. UDPglucose Pyrophosphohydrolase (MAR02021), EC 3.6.1.45
   H2O + UDP-glucose -> 2 H+ + UMP + glucose-1-phosphate  (extracellular)
   Genes: ENPP3 or ENPP1
   Evidence: PMID 11579996, 11946484, 12429023, 12846830, 1315502, 2822037, 2848456, 3001038, 4403504, 7532398, 7860751, 8001561

30. MAR05395, EC 2.4.1.186
   glycogenin + 8 UDP-glucose -> glycogenin G8 + 8 H+ + 8 UDP  (cytosol)
   Genes: GYG2 or GYG1
   Evidence: PMID 12133002, 4475632, 5810070 Closed in the default model.

31. MAR05396, EC 2.4.1.11
   glycogenin G8 + 3 UDP-glucose -> glycogenin G11 + 3 H+ + 3 UDP  (cytosol)
   Genes: GYG2 or GYS1 or GYS2 or GYG1
   Evidence: PMID 12133002, 4475632, 5810070 Closed in the default model.

32. MAR05397, EC 2.4.1.18
   glycogenin G11 -> glycogenin G4G7  (cytosol)
   Genes: GBE1
   Evidence: PMID 12133002, 4475632, 5810070 Closed in the default model.

33. MAR05398, EC 2.4.1.1
   glycogenin G4G7 + 3 Pi -> 3 glucose-1-phosphate + glycogenin G4G4  (cytosol)
   Genes: PYGM or PYGL or PYGB
   Evidence: PMID 12133002, 4475632, 5810070 Closed in the default model.

34. MAR08585, EC 2.7.1.106
   1,3-bisphospho-D-glycerate + glucose-1-phosphate -> 3-phospho-D-glycerate + glucose-1,6-bisphosphate  (cytosol)
   Genes: PGM2L1

35. MAR05399, EC 2.4.1.25
   glycogenin G4G4 -> glycogenin G7G1  (cytosol)
   Genes: AGL
   Evidence: PMID 12133002, 4475632, 5810070 Closed in the default model.

36. MAR05400, EC 3.2.1.33
   glycogenin G7G1 + H2O -> glucose + glycogenin G7  (cytosol)
   Genes: AGL
   Evidence: PMID 12133002, 4475632, 5810070 Closed in the default model.

37. MAR05401, EC 2.4.1.1
   glycogenin G7 + 7 Pi -> 7 glucose-1-phosphate + glycogenin  (cytosol)
   Genes: PYGM or PYGL or PYGB
   Evidence: PMID 12133002, 4475632, 5810070

38. Glycogen Debranching Enzyme (MAR01380), EC 3.2.1.33
   glycogenin G4G4 + H2O -> glucose + glycogenin G7  (cytosol)
   Genes: AGL
   Evidence: PMID 1374391